A KEGG organism pathway
Organism: Marinobacter psychrophilus (Prokaryotes > Bacteria > other Gammaproteobacteria > Marinobacter) (part 8 of 8)
Genes are placed on KEGG's reference pathway by orthology. The organism may not use every step.

## Further reactions
sn-Glycerol 3-phosphate <=> Glycerone phosphate. sn-Glycerol 3-phosphate + FAD <=> Glycerone phosphate + FADH2 (R00848, EC 1.1.5.3). Catalysed by glycerol-3-phosphate dehydrogenase: ABA45_01590, glpD (ABA45_11385).
sn-Glycerol 3-phosphate <=> 1-Acyl-sn-glycerol 3-phosphate. Acyl phosphate + sn-Glycerol 3-phosphate <=> 1-Acyl-sn-glycerol 3-phosphate + Orthophosphate (R12241, EC 2.3.1.275). Catalysed by acyl phosphate:glycerol-3-phosphate acyltransferase: ABA45_02930.
1-Organyl-2-lyso-sn-glycero-3-phosphocholine <=> 1-Radyl-2-acyl-sn-glycero-3-phosphocholine. 1-Radyl-2-acyl-sn-glycero-3-phosphocholine + H2O <=> 1-Organyl-2-lyso-sn-glycero-3-phosphocholine + Carboxylate (R07387, EC 3.1.1.4). Catalysed by phospholipase A1/A2: ABA45_02475.
Ethanolamine <=> Acetaldehyde. Ethanolamine <=> Acetaldehyde + Ammonia (R00749, EC 4.3.1.7). Catalysed by ethanolamine ammonia-lyase large subunit: ABA45_01605; ethanolamine ammonia-lyase small subunit: ABA45_01610.
CDP-diacylglycerol <=> Phosphatidylglycerophosphate. CDP-diacylglycerol + sn-Glycerol 3-phosphate <=> CMP + Phosphatidylglycerophosphate (R01801, EC 2.7.8.5). Catalysed by CDP-diacylglycerol---glycerol-3-phosphate 3-phosphatidyltransferase: ABA45_08615.
Phosphatidylglycerophosphate <=> Phosphatidylglycerol. Phosphatidylglycerophosphate + H2O <=> Phosphatidylglycerol + Orthophosphate (R02029, EC 3.1.3.27). Catalysed by phosphatidylglycerophosphatase A: ABA45_03735.
CDP-diacylglycerol + Phosphatidylglycerol <=> Cardiolipin. Phosphatidylglycerol + CDP-diacylglycerol <=> Cardiolipin + CMP (R02030, EC 2.7.8.41). Catalysed by cardiolipin synthase (CMP-forming): ABA45_06815.
Cardiolipin <=> Phosphatidylglycerol. 2 Phosphatidylglycerol <=> Cardiolipin + Glycerol (R07390, EC 2.7.8.-). Catalysed by cardiolipin synthase A/B: ABA45_02670.
D-Glucose 6-phosphate <=> D-Fructose 6-phosphate (R00771, EC 5.3.1.9). Catalysed by glucose-6-phosphate isomerase: ABA45_02945.
Glutathione <=> Cys-Gly. Glutathione + H2O <=> Cys-Gly + L-Glutamate (R00494, EC 3.4.19.13). Catalysed by gamma-glutamyltranspeptidase / glutathione hydrolase: ggt (ABA45_07150).
Cys-Gly <=> Glycine + L-Cysteine. Cys-Gly + H2O <=> L-Cysteine + Glycine (R00899, EC 3.4.11.1, 3.4.11.2). Catalysed by leucyl aminopeptidase: ABA45_06910; aminopeptidase N: pepN (ABA45_11900).
Glutathione <=> (5-L-Glutamyl)-L-amino acid. Glutathione + L-Amino acid <=> Cys-Gly + (5-L-Glutamyl)-L-amino acid (R01262, EC 2.3.2.2). Catalysed by gamma-glutamyltranspeptidase / glutathione hydrolase: ggt.
Glutathione <=> R-S-Glutathione. RX + Glutathione <=> Halide + R-S-Glutathione (R03522, EC 2.5.1.18). Catalysed by glutathione S-transferase: ABA45_07695, ABA45_09635, ABA45_14525.
R-S-Glutathione <=> R-S-Cysteinylglycine. R-S-Glutathione + H2O <=> R-S-Cysteinylglycine + L-Glutamate (R03916, EC 2.3.2.2). Catalysed by gamma-glutamyltranspeptidase / glutathione hydrolase: ggt.
R-S-Cysteinylglycine <=> S-Substituted L-cysteine. R-S-Cysteinylglycine + H2O <=> S-Substituted L-cysteine + Glycine (R04951, EC 3.4.11.1, 3.4.11.2). Catalysed by leucyl aminopeptidase: ABA45_06910; aminopeptidase N: pepN.
Glutathione disulfide <=> Glutathione. 2 Glutathione + NADP+ <=> Glutathione disulfide + NADPH + H+ (R00115, EC 1.8.1.7). Catalysed by glutathione reductase (NADPH): ABA45_08735.
Glutathione <=> 5-Oxoproline + Cys-Gly. Glutathione <=> Cys-Gly + 5-Oxoproline (R11861, EC 4.3.2.7). Catalysed by glutathione-specific gamma-glutamylcyclotransferase: ABA45_00150.
Glutathione disulfide <=> Glutathione. Hydrogen peroxide + 2 Glutathione <=> Glutathione disulfide + 2 H2O (R00274, EC 1.11.1.9). Catalysed by glutathione peroxidase: ABA45_01360, ABA45_11200.
Nitroalkane <=> Nitrite. Ethylnitronate + Oxygen + Reduced FMN <=> Acetaldehyde + Nitrite + FMN + H2O (R00025, EC 1.13.12.16). Catalysed by nitronate monooxygenase: ABA45_07320.
Peptide <=> L-Proline. Peptide + H2O <=> L-Proline + Peptide (R00135, EC 3.4.11.5). Catalysed by proline iminopeptidase: ABA45_03385.
(R)-Malate <=> Pyruvate. (R)-Malate + NAD+ <=> Pyruvate + CO2 + NADH + H+ (R00215, EC 1.1.1.83). Catalysed by tartrate dehydrogenase/decarboxylase / D-malate dehydrogenase: ABA45_12405.
4-Hydroxy-2-oxoglutarate <=> Glyoxylate. 4-Hydroxy-2-oxoglutarate <=> Pyruvate + Glyoxylate (R00470, EC 4.1.3.42). Catalysed by 2-dehydro-3-deoxyphosphogluconate aldolase / (4S)-4-hydroxy-2-oxoglutarate aldolase: ABA45_11405.
L-Asparagine <=> L-Aspartate. L-Asparagine + H2O <=> L-Aspartate + Ammonia (R00485, EC 3.5.1.1). Catalysed by L-asparaginase: ABA45_04410, ABA45_14155.
L-Asparagine <=> L-Aspartate. ATP + L-Aspartate + L-Glutamine + H2O <=> AMP + Diphosphate + L-Asparagine + L-Glutamate (R00578, EC 6.3.5.4). Catalysed by asparagine synthase (glutamine-hydrolysing): ABA45_10390.
ITP <=> IMP. ITP + H2O <=> IMP + Diphosphate (R00720, EC 3.6.1.66). Catalysed by XTP/dITP diphosphohydrolase: ABA45_02745; nucleoside triphosphate diphosphatase: ABA45_12475.
ITP <=> IDP. ATP + IDP <=> ADP + ITP (R00722, EC 2.7.4.6). Catalysed by nucleoside-diphosphate kinase: ABA45_08010.
Ethanol <=> Acetaldehyde. Ethanol + NADP+ <=> Acetaldehyde + NADPH + H+ (R00746, EC 1.1.1.2). Catalysed by alcohol dehydrogenase (NADP+): ABA45_04285.
Ethanol <=> Acetaldehyde. Ethanol + NAD+ <=> Acetaldehyde + NADH + H+ (R00754, EC 1.1.1.1). Catalysed by alcohol dehydrogenase: ABA45_07285; S-(hydroxymethyl)glutathione dehydrogenase / alcohol dehydrogenase: ABA45_01150.
ADP-ribose <=> D-Ribose 5-phosphate. ADP-ribose + H2O <=> AMP + D-Ribose 5-phosphate (R01054, EC 3.6.1.13, 3.6.1.-). Catalysed by ADP-ribose diphosphatase: nudF (ABA45_03535).
O-Acetyl-L-homoserine <=> L-Homocysteine. O-Acetyl-L-homoserine + Hydrogen sulfide <=> L-Homocysteine + Acetate (R01287, EC 2.5.1.49). Catalysed by O-acetylhomoserine (thiol)-lyase: ABA45_04365.
Acyl-[acyl-carrier protein] <=> trans-2,3-Dehydroacyl-[acyl-carrier protein]. Acyl-[acyl-carrier protein] + NADP+ <=> trans-2,3-Dehydroacyl-[acyl-carrier protein] + NADPH + H+ (R01404, EC 1.3.1.10). Catalysed by enoyl-[acyl-carrier protein] reductase I: ABA45_09995.
5-Methylcytosine <=> Thymine. 5-Methylcytosine + H2O <=> Thymine + Ammonia (R01411, EC 3.5.4.1). Catalysed by cytosine/creatinine deaminase: ABA45_13720, ABA45_14030.
Cob(I)alamin <=> Cobamide coenzyme. ATP + Cob(I)alamin <=> Triphosphate + Cobamide coenzyme (R01492, EC 2.5.1.17). Catalysed by cob(I)alamin adenosyltransferase: ABA45_06890; cob(I)alamin adenosyltransferase: ABA45_00865.
Deoxycytidine <=> dCMP. dCMP + H2O <=> Deoxycytidine + Orthophosphate (R01664, EC 3.1.3.5, 3.1.3.89). Catalysed by 5'-nucleotidase: ABA45_05570; 5'/3'-nucleotidase: ABA45_06705, ABA45_15100; 5'-deoxynucleotidase: ABA45_00690.
Butanoic acid <=> Butanoyl-CoA. Butanoyl-CoA + Acetate <=> Butanoic acid + Acetyl-CoA (R01179, EC 2.8.3.8). Catalysed by acetate CoA/acetoacetate CoA-transferase alpha subunit: ABA45_07425; acetate CoA/acetoacetate CoA-transferase beta subunit: ABA45_07430.
Pyridoxal <=> Pyridoxamine. Pyridoxamine + H2O + Oxygen <=> Pyridoxal + Ammonia + Hydrogen peroxide (R01710, EC 1.4.3.5). Catalysed by pyridoxamine 5'-phosphate oxidase: ABA45_00680.
Pyridoxal <=> Pyridoxine. Pyridoxine + Oxygen <=> Pyridoxal + Hydrogen peroxide (R01711, EC 1.4.3.5). Catalysed by pyridoxamine 5'-phosphate oxidase: ABA45_00680.
(R)-S-Lactoylglutathione <=> (R)-Lactate. (R)-S-Lactoylglutathione + H2O <=> Glutathione + (R)-Lactate (R01736, EC 3.1.2.6). Catalysed by hydroxyacylglutathione hydrolase: ABA45_09965.
O-Acetyl-L-homoserine <=> L-Homoserine. Acetyl-CoA + L-Homoserine <=> CoA + O-Acetyl-L-homoserine (R01776, EC 2.3.1.31). Catalysed by homoserine O-acetyltransferase/O-succinyltransferase: metX, ABA45_15380.
O-Acetyl-L-homoserine <=> L-Homocysteine. O-Acetyl-L-homoserine + Thiosulfate + Thioredoxin + H+ <=> L-Homocysteine + Sulfite + Thioredoxin disulfide + Acetate (R02026). Catalysed by O-acetylhomoserine (thiol)-lyase: ABA45_04365.
Imidazole-4-acetaldehyde <=> Imidazole-4-acetate. Imidazole-4-acetaldehyde + NAD+ + H2O <=> Imidazole-4-acetate + NADH + H+ (R04065, EC 1.2.1.3). Catalysed by aldehyde dehydrogenase (NAD+): ABA45_14505.
Arachidonate <=> Phosphatidylcholine. Phosphatidylcholine + H2O <=> 1-Acyl-sn-glycero-3-phosphocholine + Arachidonate (R01317, EC 3.1.1.4). Catalysed by phospholipase A1/A2: ABA45_02475.
Nicotinamide-beta-riboside <=> Nicotinamide D-ribonucleotide. Nicotinamide D-ribonucleotide + H2O <=> Nicotinamide-beta-riboside + Orthophosphate (R02323, EC 3.1.3.5). Catalysed by 5'-nucleotidase: ABA45_05570; 5'/3'-nucleotidase: ABA45_06705, ABA45_15100.
Nicotinamide D-ribonucleotide <=> NAD+. NAD+ + H2O <=> AMP + Nicotinamide D-ribonucleotide (R00103, EC 3.6.1.22, 3.6.1.9). Catalysed by NAD+ diphosphatase: ABA45_12440; nucleoside triphosphate diphosphatase: ABA45_12475.
Nicotinamide D-ribonucleotide <=> NAD+. ATP + Nicotinamide D-ribonucleotide <=> Diphosphate + NAD+ (R00137, EC 2.7.7.18). Catalysed by nicotinate-nucleotide adenylyltransferase: ABA45_04205.
Nicotinamide D-ribonucleotide <=> Nicotinate D-ribonucleotide. Nicotinamide D-ribonucleotide + H2O <=> Nicotinate D-ribonucleotide + Ammonia (R02322, EC 3.5.1.42). Catalysed by nicotinamide-nucleotide amidase: ABA45_11995.
Deoxyuridine <=> dUMP. dUMP + H2O <=> Deoxyuridine + Orthophosphate (R02102, EC 3.1.3.5, 3.1.3.89). Catalysed by 5'-nucleotidase: ABA45_05570; 5'/3'-nucleotidase: ABA45_06705, ABA45_15100; 5'-deoxynucleotidase: ABA45_00690.
(R)-Lactaldehyde <=> Methylglyoxal. (R)-Lactaldehyde + NAD+ <=> Methylglyoxal + NADH + H+ (R02527, EC 1.1.1.79). Catalysed by glyoxylate/hydroxypyruvate reductase: ABA45_14205.
(R)-S-Lactoylglutathione <=> Methylglyoxal. (R)-S-Lactoylglutathione <=> Glutathione + Methylglyoxal (R02530, EC 4.4.1.5). Catalysed by lactoylglutathione lyase: ABA45_05955, ABA45_13580.
beta-D-Fructose 6-phosphate <=> alpha-D-Glucose 6-phosphate. alpha-D-Glucose 6-phosphate <=> beta-D-Fructose 6-phosphate (R02740, EC 5.3.1.9). Catalysed by glucose-6-phosphate isomerase: ABA45_02945.
3-Oxoacyl-[acyl-carrier protein] <=> (3R)-3-Hydroxyacyl-[acyl-carrier protein]. (3R)-3-Hydroxyacyl-[acyl-carrier protein] + NADP+ <=> 3-Oxoacyl-[acyl-carrier protein] + NADPH + H+ (R02767, EC 1.1.1.100). Catalysed by 3-oxoacyl-[acyl-carrier protein] reductase: fabG, ABA45_13945, ABA45_17760.
(3R)-3-Hydroxyacyl-[acyl-carrier protein] <=> trans-2,3-Dehydroacyl-[acyl-carrier protein]. (3R)-3-Hydroxyacyl-[acyl-carrier protein] <=> trans-2,3-Dehydroacyl-[acyl-carrier protein] + H2O (R10208, EC 4.2.1.59). Catalysed by 3-hydroxyacyl-[acyl-carrier protein] dehydratase / trans-2-decenoyl-[acyl-carrier protein] isomerase: ABA45_15195; 3-hydroxyacyl-[acyl-carrier-protein] dehydratase: ABA45_06065.
UDP-N-acetylmuramoyl-L-alanine <=> UDP-N-acetylmuramoyl-L-alanyl-D-glutamate. ATP + UDP-N-acetylmuramoyl-L-alanine + D-Glutamate <=> ADP + Orthophosphate + UDP-N-acetylmuramoyl-L-alanyl-D-glutamate (R02783, EC 6.3.2.9). Catalysed by UDP-N-acetylmuramoylalanine--D-glutamate ligase: murD (ABA45_04045).
UDP-N-acetylmuramoyl-L-alanyl-gamma-D-glutamyl-L-lysine <=> UDPMurNAc(oyl-L-Ala-D-gamma-Glu-L-Lys-D-Ala-D-Ala). ATP + UDP-N-acetylmuramoyl-L-alanyl-gamma-D-glutamyl-L-lysine + D-Alanyl-D-alanine <=> ADP + Orthophosphate + UDPMurNAc(oyl-L-Ala-D-gamma-Glu-L-Lys-D-Ala-D-Ala) (R04573, EC 6.3.2.10). Catalysed by UDP-N-acetylmuramoyl-tripeptide--D-alanyl-D-alanine ligase: ABA45_04035.
UDPMurNAc(oyl-L-Ala-D-gamma-Glu-L-Lys-D-Ala-D-Ala) <=> MurAc(oyl-L-Ala-D-gamma-Glu-L-Lys-D-Ala-D-Ala)-diphospho-undecaprenol. UDPMurNAc(oyl-L-Ala-D-gamma-Glu-L-Lys-D-Ala-D-Ala) + di-trans,poly-cis-Undecaprenyl phosphate <=> UMP + MurAc(oyl-L-Ala-D-gamma-Glu-L-Lys-D-Ala-D-Ala)-diphospho-undecaprenol (R05629, EC 2.7.8.13). Catalysed by phospho-N-acetylmuramoyl-pentapeptide-transferase: ABA45_04040.
MurAc(oyl-L-Ala-D-gamma-Glu-L-Lys-D-Ala-D-Ala)-diphospho-undecaprenol <=> Undecaprenyl-diphospho-N-acetylmuramoyl-(N-acetylglucosamine)-L-alanyl-gamma-D-glutamyl-L-lysyl-D-alanyl-D-alanine. MurAc(oyl-L-Ala-D-gamma-Glu-L-Lys-D-Ala-D-Ala)-diphospho-undecaprenol + UDP-N-acetyl-alpha-D-glucosamine <=> Undecaprenyl-diphospho-N-acetylmuramoyl-(N-acetylglucosamine)-L-alanyl-gamma-D-glutamyl-L-lysyl-D-alanyl-D-alanine + UDP (R05662, EC 2.4.1.227). Catalysed by UDP-N-acetylglucosamine--N-acetylmuramyl-(pentapeptide) pyrophosphoryl-undecaprenol N-acetylglucosamine transferase: murG.
XTP <=> Xanthosine 5'-phosphate. XTP + H2O <=> Xanthosine 5'-phosphate + Diphosphate (R02720, EC 3.6.1.66). Catalysed by XTP/dITP diphosphohydrolase: ABA45_02745.
Pantetheine <=> Pantetheine 4'-phosphate. ATP + Pantetheine <=> ADP + Pantetheine 4'-phosphate (R02971, EC 2.7.1.33). Catalysed by type III pantothenate kinase: ABA45_03110.
UDP-N-acetylmuramoyl-L-alanine <=> UDP-N-acetylmuramate. ATP + UDP-N-acetylmuramate + L-Alanine <=> ADP + Orthophosphate + UDP-N-acetylmuramoyl-L-alanine (R03193, EC 6.3.2.8). Catalysed by UDP-N-acetylmuramate--alanine ligase: murC (ABA45_04060).
4-Trimethylammoniobutanal <=> 4-Trimethylammoniobutanoate. 4-Trimethylammoniobutanal + NAD+ + H2O <=> 4-Trimethylammoniobutanoate + NADH + H+ (R03283, EC 1.2.1.3). Catalysed by aldehyde dehydrogenase (NAD+): ABA45_14505.
3'-AMP <=> Adenosine. 3'-AMP + H2O <=> Adenosine + Orthophosphate (R01562, EC 3.1.3.6). Catalysed by 5'/3'-nucleotidase: ABA45_06705, ABA45_15100.
3'-UMP <=> Uridine. 3'-UMP + H2O <=> Uridine + Orthophosphate (R01877, EC 3.1.3.6). Catalysed by 5'/3'-nucleotidase: ABA45_06705, ABA45_15100.
Carbamate <=> Carbamoyl phosphate. ATP + Carbamate <=> ADP + Carbamoyl phosphate (R01395, EC 2.7.2.2, 6.3.5.5). Catalysed by carbamate kinase: ABA45_00960; carbamoyl-phosphate synthase large subunit: carB; carbamoyl-phosphate synthase small subunit: ABA45_15855.
L-Selenocysteine <=> L-Alanine + Hydrogen selenide. L-Selenocysteine + Reduced acceptor <=> Hydrogen selenide + L-Alanine + Acceptor (R03599, EC 4.4.1.16). Catalysed by cysteine desulfurase / selenocysteine lyase: ABA45_15230.
Linoleate <=> Phosphatidylcholine. Phosphatidylcholine + H2O <=> 1-Acyl-sn-glycero-3-phosphocholine + Linoleate (R07064, EC 3.1.1.4). Catalysed by phospholipase A1/A2: ABA45_02475.
Glutaminyl-tRNA <=> L-Glutamine. ATP + L-Glutamine + tRNA(Gln) <=> AMP + Diphosphate + Glutaminyl-tRNA (R03652, EC 6.1.1.18). Catalysed by glutaminyl-tRNA synthetase: ABA45_11495.
Phylloquinone <=> Phylloquinol. Phylloquinone + NADH + H+ <=> Phylloquinol + NAD+ (R03816, EC 1.6.5.2). Catalysed by NAD(P)H dehydrogenase (quinone): ABA45_06640.
Glutaminyl-tRNA <=> L-Glutamyl-tRNA(Gln). Glutaminyl-tRNA + L-Glutamate + Orthophosphate + ADP <=> L-Glutamyl-tRNA(Gln) + L-Glutamine + ATP + H2O (R03905, EC 6.3.5.7). Catalysed by aspartyl-tRNA(Asn)/glutamyl-tRNA(Gln) amidotransferase subunit A: ABA45_09540, ABA45_12815; aspartyl-tRNA(Asn)/glutamyl-tRNA(Gln) amidotransferase subunit B: gatB (ABA45_12820); aspartyl-tRNA(Asn)/glutamyl-tRNA(Gln) amidotransferase subunit C: ABA45_12810.
3'-CMP <=> Cytidine. 3'-CMP + H2O <=> Cytidine + Orthophosphate (R02370, EC 3.1.3.6). Catalysed by 5'/3'-nucleotidase: ABA45_06705, ABA45_15100.
2-Hydroxyglutarate <=> 2-Hydroxyglutaryl-CoA. Acetyl-CoA + 2-Hydroxyglutarate <=> Acetate + 2-Hydroxyglutaryl-CoA (R04000, EC 2.8.3.12). Catalysed by glutaconate CoA-transferase, subunit A: ABA45_01210; glutaconate CoA-transferase, subunit B: ABA45_01205.
3-Hydroxyisovaleryl-CoA <=> 3-Methylcrotonyl-CoA. 3-Hydroxyisovaleryl-CoA <=> 3-Methylcrotonyl-CoA + H2O (R04137, EC 4.2.1.17). Catalysed by enoyl-CoA hydratase: ABA45_15595; 3-hydroxyacyl-CoA dehydrogenase / enoyl-CoA hydratase / 3-hydroxybutyryl-CoA epimerase / enoyl-CoA isomerase: fadB.
2-Aminoethylphosphonate <=> Phosphonoacetaldehyde. 2-Aminoethylphosphonate + Pyruvate <=> Phosphonoacetaldehyde + L-Alanine (R04152, EC 2.6.1.37). Catalysed by 2-aminoethylphosphonate-pyruvate transaminase: ABA45_16155.
(2S,3S)-3-Hydroxy-2-methylbutanoyl-CoA <=> 2-Methylacetoacetyl-CoA. (2S,3S)-3-Hydroxy-2-methylbutanoyl-CoA + NAD+ <=> 2-Methylacetoacetyl-CoA + NADH + H+ (R04203, EC 1.1.1.35). Catalysed by 3-hydroxyacyl-CoA dehydrogenase / enoyl-CoA hydratase / 3-hydroxybutyryl-CoA epimerase / enoyl-CoA isomerase: fadB.
(2S,3S)-3-Hydroxy-2-methylbutanoyl-CoA <=> 2-Methylbut-2-enoyl-CoA. (2S,3S)-3-Hydroxy-2-methylbutanoyl-CoA <=> 2-Methylbut-2-enoyl-CoA + H2O (R04204, EC 4.2.1.17). Catalysed by enoyl-CoA hydratase: ABA45_15595; 3-hydroxyacyl-CoA dehydrogenase / enoyl-CoA hydratase / 3-hydroxybutyryl-CoA epimerase / enoyl-CoA isomerase: fadB.
2-Methylbut-2-enoyl-CoA <=> (S)-2-Methylbutanoyl-CoA. (S)-2-Methylbutanoyl-CoA + Acceptor <=> 2-Methylbut-2-enoyl-CoA + Reduced acceptor (R03172, EC 1.3.8.7). Catalysed by acyl-CoA dehydrogenase: ABA45_10665, ABA45_12385, ABA45_15115.
4-Hydroxyphenylethanol <=> 4-Hydroxyphenylacetaldehyde. 4-Hydroxyphenylethanol + NAD+ <=> 4-Hydroxyphenylacetaldehyde + NADH + H+ (R04304, EC 1.1.1.90). Catalysed by aryl-alcohol dehydrogenase: ABA45_08405.
trans-3-Hydroxy-L-proline <=> 1-Pyrroline-2-carboxylate. trans-3-Hydroxy-L-proline <=> 1-Pyrroline-2-carboxylate + H2O (R04374, EC 4.2.1.77). Catalysed by trans-L-3-hydroxyproline dehydratase: ABA45_14450.
5-Hydroxyindoleacetaldehyde <=> 5-Hydroxyindoleacetate. 5-Hydroxyindoleacetaldehyde + NAD+ + H2O <=> 5-Hydroxyindoleacetate + H+ + NADH (R04903, EC 1.2.1.3). Catalysed by aldehyde dehydrogenase (NAD+): ABA45_14505.
L-Selenocystathionine <=> Selenohomocysteine. L-Selenocystathionine + H2O <=> Selenohomocysteine + Ammonia + Pyruvate (R04941, EC 4.4.1.13). Catalysed by cysteine-S-conjugate beta-lyase: ABA45_17395.
Selenohomocysteine <=> L-Selenomethionine. Selenohomocysteine + 5-Methyltetrahydropteroyltri-L-glutamate <=> L-Selenomethionine + Tetrahydropteroyltri-L-glutamate (R09365, EC 2.1.1.13). Catalysed by 5-methyltetrahydrofolate--homocysteine methyltransferase: ABA45_09920.
L-Selenomethionine <=> Selenomethionyl-tRNA(Met). ATP + L-Selenomethionine + tRNA(Met) <=> AMP + Diphosphate + Selenomethionyl-tRNA(Met) (R04773, EC 6.1.1.10). Catalysed by methionyl-tRNA synthetase: metG (ABA45_06765).
Guanosine 3'-phosphate <=> Guanosine. Guanosine 3'-phosphate + H2O <=> Guanosine + Orthophosphate (R02148, EC 3.1.3.6). Catalysed by 5'/3'-nucleotidase: ABA45_06705, ABA45_15100.
Ethanol <=> Acetaldehyde. Ethanol + 2 Ferricytochrome c <=> 2 Ferrocytochrome c + Acetaldehyde + 2 H+ (R05198, EC 1.1.2.8). Catalysed by alcohol dehydrogenase (cytochrome c): ABA45_06200.
trans-3-Chloroacrylic acid <=> trans-3-Chloroallyl aldehyde. trans-3-Chloroallyl aldehyde + H2O <=> trans-3-Chloroacrylic acid + 2 H+ (R05237, EC 1.2.1.3). Catalysed by aldehyde dehydrogenase (NAD+): ABA45_14505.
trans-3-Chloroallyl aldehyde <=> trans-3-Chloro-2-propene-1-ol. trans-3-Chloro-2-propene-1-ol + NAD+ <=> trans-3-Chloroallyl aldehyde + NADH + H+ (R05233, EC 1.1.1.1). Catalysed by alcohol dehydrogenase: ABA45_07285; S-(hydroxymethyl)glutathione dehydrogenase / alcohol dehydrogenase: ABA45_01150.
cis-3-Chloroacrylic acid <=> cis-3-Chloroallyl aldehyde. cis-3-Chloroallyl aldehyde + H2O <=> cis-3-Chloroacrylic acid + 2 H+ (R05238, EC 1.2.1.3). Catalysed by aldehyde dehydrogenase (NAD+): ABA45_14505.
cis-3-Chloroallyl aldehyde <=> cis-3-Chloro-2-propene-1-ol. cis-3-Chloro-2-propene-1-ol + NAD+ <=> cis-3-Chloroallyl aldehyde + NADH + H+ (R05234, EC 1.1.1.1). Catalysed by alcohol dehydrogenase: ABA45_07285; S-(hydroxymethyl)glutathione dehydrogenase / alcohol dehydrogenase: ABA45_01150.
Chloroacetic acid <=> Chloroacetaldehyde. Chloroacetaldehyde + NAD+ + H2O <=> Chloroacetic acid + NADH + H+ (R05286, EC 1.2.1.3). Catalysed by aldehyde dehydrogenase (NAD+): ABA45_14505.
Chloroacetaldehyde <=> 2-Chloroethanol. 2-Chloroethanol + 2 Ferricytochrome c <=> Chloroacetaldehyde + 2 Ferrocytochrome c + 2 H+ (R05285, EC 1.1.2.8). Catalysed by alcohol dehydrogenase (cytochrome c): ABA45_06200.
Chloroacetic acid <=> Glycolate. Chloroacetic acid + H2O <=> Glycolate + Hydrochloric acid (R05287, EC 3.8.1.2). Catalysed by 2-haloacid dehalogenase: ABA45_08510.
cis-2-Chloro-4-carboxymethylenebut-2-en-1,4-olide <=> 2-Chloromaleylacetate. cis-2-Chloro-4-carboxymethylenebut-2-en-1,4-olide + H2O <=> 2-Chloromaleylacetate (R05511, EC 3.1.1.45). Catalysed by carboxymethylenebutenolidase: ABA45_05715.
L-Allothreonine <=> Glycine. L-Allothreonine <=> Glycine + Acetaldehyde (R06171, EC 4.1.2.48). Catalysed by threonine aldolase: ABA45_09675, ABA45_17565.
(R,R)-Tartaric acid <=> 2-Hydroxy-3-oxosuccinate. (R,R)-Tartaric acid + NAD+ <=> 2-Hydroxy-3-oxosuccinate + NADH + H+ (R06180, EC 1.1.1.93). Catalysed by tartrate dehydrogenase/decarboxylase / D-malate dehydrogenase: ABA45_12405.
1-(1-Alkenyl)-sn-glycero-3-phosphoethanolamine <=> O-1-Alk-1-enyl-2-acyl-sn-glycero-3-phosphoethanolamine. O-1-Alk-1-enyl-2-acyl-sn-glycero-3-phosphoethanolamine + H2O <=> 1-(1-Alkenyl)-sn-glycero-3-phosphoethanolamine + Carboxylate (R07379, EC 3.1.1.4). Catalysed by phospholipase A1/A2: ABA45_02475.
2-Fluorobenzoate <=> 2-Fluorocyclohexadiene-cis,cis-1,2-diol-1-carboxylate. 2-Fluorobenzoate + NADH + H+ + Oxygen <=> 2-Fluorocyclohexadiene-cis,cis-1,2-diol-1-carboxylate + NAD+ (R08100, EC 1.14.12.10). Catalysed by benzoate/toluate 1,2-dioxygenase subunit alpha: ABA45_01240; benzoate/toluate 1,2-dioxygenase subunit beta: ABA45_01245; benzoate/toluate 1,2-dioxygenase reductase component: ABA45_01250.
3-Fluorobenzoate <=> 5-Fluorocyclohexadiene-cis,cis-1,2-diol-1-carboxylate. 3-Fluorobenzoate + NADH + H+ + Oxygen <=> 5-Fluorocyclohexadiene-cis,cis-1,2-diol-1-carboxylate + NAD+ (R08109, EC 1.14.12.10). Catalysed by benzoate/toluate 1,2-dioxygenase subunit alpha: ABA45_01240; benzoate/toluate 1,2-dioxygenase subunit beta: ABA45_01245; benzoate/toluate 1,2-dioxygenase reductase component: ABA45_01250.
5-Fluorocyclohexadiene-cis,cis-1,2-diol-1-carboxylate <=> 4-Fluorocatechol. 5-Fluorocyclohexadiene-cis,cis-1,2-diol-1-carboxylate + NAD+ <=> 4-Fluorocatechol + NADH + CO2 + H+ (R08112, EC 1.3.1.25). Catalysed by dihydroxycyclohexadiene carboxylate dehydrogenase: benD.
4-Fluorocatechol <=> 3-Fluoro-cis,cis-muconate. 4-Fluorocatechol + Oxygen <=> 3-Fluoro-cis,cis-muconate (R08115, EC 1.13.11.1). Catalysed by catechol 1,2-dioxygenase: ABA45_01235.
3-Fluoro-cis,cis-muconate <=> 4-Fluoromuconolactone (R08116, EC 5.5.1.1). Catalysed by muconate cycloisomerase: ABA45_01225.
4-Fluoromuconolactone <=> 2-Maleylacetate. 4-Fluoromuconolactone + H2O <=> 2-Maleylacetate + Hydrofluoric acid (R08121, EC 3.1.1.45). Catalysed by carboxymethylenebutenolidase: ABA45_05715.
4-Fluorobenzoate <=> 4-Fluorocyclohexadiene-cis,cis-1,2-diol-1-carboxylate. 4-Fluorobenzoate + NADH + H+ + Oxygen <=> 4-Fluorocyclohexadiene-cis,cis-1,2-diol-1-carboxylate + NAD+ (R08110, EC 1.14.12.10). Catalysed by benzoate/toluate 1,2-dioxygenase subunit alpha: ABA45_01240; benzoate/toluate 1,2-dioxygenase subunit beta: ABA45_01245; benzoate/toluate 1,2-dioxygenase reductase component: ABA45_01250.
4-Fluorocyclohexadiene-cis,cis-1,2-diol-1-carboxylate <=> 4-Fluorocatechol. 4-Fluorocyclohexadiene-cis,cis-1,2-diol-1-carboxylate + NAD+ <=> 4-Fluorocatechol + NADH + CO2 + H+ (R08113, EC 1.3.1.25). Catalysed by dihydroxycyclohexadiene carboxylate dehydrogenase: benD.
9-cis-Retinol <=> 9-cis-Retinal. 9-cis-Retinol + NADP+ <=> 9-cis-Retinal + NADPH + H+ (R08383, EC 1.1.1.-). Catalysed by dehydrogenase/reductase SDR family member 4: ABA45_15110.
(S)-2-Aminobutanoate <=> 2-Oxobutanoate. (S)-2-Aminobutanoate + 2-Oxoglutarate <=> 2-Oxobutanoate + L-Glutamate (R10991, EC 2.6.1.42). Catalysed by branched-chain amino acid aminotransferase: ABA45_03420.
(S)-2-Aminobutanoate <=> gamma-L-Glutamyl-L-2-aminobutyrate. ATP + L-Glutamate + (S)-2-Aminobutanoate <=> ADP + Orthophosphate + gamma-L-Glutamyl-L-2-aminobutyrate (R10993, EC 6.3.2.2). Catalysed by glutamate---cysteine ligase: ABA45_02505.
gamma-L-Glutamyl-L-2-aminobutyrate <=> Ophthalmate. ATP + gamma-L-Glutamyl-L-2-aminobutyrate + Glycine <=> ADP + Orthophosphate + Ophthalmate (R10994, EC 6.3.2.3). Catalysed by glutathione synthase: ABA45_17240.
Oxamate <=> Oxalate. Oxamate + H2O <=> Oxalate + Ammonia (R11617, EC 3.5.1.126). Catalysed by oxamate amidohydrolase: ABA45_12110, ABA45_17930.
Acyl-[acyl-carrier protein] <=> Acyl phosphate. Acyl-[acyl-carrier protein] + Orthophosphate <=> Acyl phosphate + Acyl-carrier protein (R12240, EC 2.3.1.274). Catalysed by phosphate acyltransferase: ABA45_11590.
Acyl-[acyl-carrier protein] + Malonyl-[acyl-carrier protein] <=> 3-Oxoacyl-[acyl-carrier protein] + CO2 + Acyl-carrier protein (R02768, EC 2.3.1.41). Catalysed by 3-oxoacyl-[acyl-carrier-protein] synthase I: ABA45_04345, ABA45_15200.

## Other genes on the map
ABA45_11260: cbb3-type cytochrome c oxidase subunit I [K00404; EC 7.1.1.9]
ABA45_11265: cbb3-type cytochrome c oxidase subunit II [K00405]
ABA45_11275: cytochrome Cbb3 [K00406]
ABA45_11270: cytochrome oxidase [K00407]
ABA45_09780: stearoyl-CoA 9-desaturase [K00507; EC 1.14.19.1]
ABA45_00920: ATP F0F1 synthase subunit alpha [K02111; EC 7.1.2.2, 7.2.2.1]
ABA45_18070: ATP F0F1 synthase subunit alpha [K02111; EC 7.1.2.2, 7.2.2.1]
ABA45_00955: ATP F0F1 synthase subunit beta [K02112; EC 7.1.2.2, 7.2.2.1]
ABA45_18060: ATP synthase F0F1 subunit beta [K02112; EC 7.1.2.2, 7.2.2.1]
ABA45_18075: ATP synthase F0F1 subunit delta [K02113]
ABA45_00950: ATPase [K02114]
ABA45_18055: ATP synthase F0F1 subunit epsilon [K02114]
ABA45_00915: ATPase [K02115]
ABA45_18065: ATP F0F1 synthase subunit gamma [K02115]
ABA45_00295: cytochrome oxidase subunit I [K02274; EC 7.1.1.9]
ABA45_00290: cytochrome B559 subunit alpha [K02275; EC 7.1.1.9]
ABA45_00300: MFS transporter [K02276; EC 7.1.1.9]
ABA45_03440: hypothetical protein [K02847; EC 2.4.99.26]
ABA45_04025: cell division protein [K03587; EC 3.4.16.4]
ABA45_13725: peptidoglycan transglycosylase [K03814; EC 2.4.99.28]
ABA45_00545: NADH dehydrogenase [K03885; EC 1.6.5.9]
ABA45_03010: penicillin-binding protein [K05365; EC 2.4.99.28, 3.4.16.4]
ABA45_03625: peptidase [K05366; EC 2.4.99.28, 3.4.16.4]
ABA45_04220: penicillin-binding protein 2 [K05515; EC 3.4.16.4]
ABA45_04235: D-alanyl-D-alanine carboxypeptidase [K07258; EC 3.4.16.4]
ABA45_12350: D-alanyl-D-alanine carboxypeptidase [K07259; EC 3.4.16.4, 3.4.21.-]
ABA45_14900: hypothetical protein [K24843]

Name of this pathway: Metabolic pathways - Marinobacter psychrophilus
KEGG pathway mpq01100

## Modules complete in this genome
Valine/isoleucine biosynthesis, pyruvate => valine / 2-oxobutanoate => isoleucine (M00019)
Serine biosynthesis, glycerate-3P => serine (M00020)
Shikimate pathway, phosphoenolpyruvate + erythrose-4P => chorismate (M00022)
Tryptophan biosynthesis, chorismate => tryptophan (M00023)
GABA (gamma-Aminobutyrate) shunt (M00027)
C10-C20 isoprenoid biosynthesis, bacteria (M00364)
Histidine biosynthesis, PRPP => histidine (M00026)
De novo purine biosynthesis, PRPP + glutamine => IMP (M00048)
Adenine ribonucleotide biosynthesis, IMP => ADP,ATP (M00049)
Guanine ribonucleotide biosynthesis, IMP => GDP,GTP (M00050)
Pyrimidine ribonucleotide biosynthesis, UMP => UDP/UTP,CDP/CTP (M00052)
Cytochrome c oxidase, cbb3-type (M00156)
Deoxyribonucleotide biosynthesis, ADP/GDP/CDP/UDP => dATP/dGTP/dCTP/dUTP (M00053)
Leucine degradation, leucine => acetoacetate + acetyl-CoA (M00036)
beta-Oxidation, acyl-CoA synthesis (M00086)
CMP-KDO biosynthesis, ribulose-5P => CMP-KDO (M00063)
Succinate dehydrogenase, prokaryotes (M00149)
Citrate cycle, first carbon oxidation, oxaloacetate => 2-oxoglutarate (M00010)
Glycolysis, core module involving three-carbon compounds (M00002)
PRPP biosynthesis, ribose-5P => PRPP (M00005)
NAD biosynthesis, aspartate => quinolinate => NAD (M00115)
Ubiquinone biosynthesis, prokaryotes, chorismate (+ polyprenyl-PP) => ubiquinol (M00117)
Glutathione biosynthesis, glutamate => glutathione (M00118)
Pentose phosphate pathway, non-oxidative phase, fructose-6P => ribose-5P (M00007)
Entner-Doudoroff pathway, glucose-6P => glyceraldehyde-3P + pyruvate (M00008)
Proline biosynthesis, glutamate => proline (M00015)
Lysine biosynthesis, succinyl-DAP pathway, aspartate => lysine (M00016)
Threonine biosynthesis, aspartate => homoserine => threonine (M00018)
Coenzyme A biosynthesis, pantothenate => CoA (M00120)
Heme biosynthesis, plants and bacteria, glutamate => heme (M00121)
Cobalamin biosynthesis, cobyrinate a,c-diamide => cobalamin (M00122)
Biotin biosynthesis, pimeloyl-ACP/CoA => biotin (M00123)
Pyridoxal phosphate biosynthesis, erythrose-4P => pyridoxal-P (M00124)
C5 isoprenoid biosynthesis, non-mevalonate pathway (M00096)
Lycopene biosynthesis, geranylgeranyl-PP => lycopene (M00097)
Denitrification, nitrate => nitrogen (M00529)
Cytochrome c oxidase, prokaryotes (M00155)
Betaine biosynthesis, choline => betaine (M00555)
Benzoate degradation, benzoate => catechol / methylbenzoate => methylcatechol (M00551)
Catechol ortho-cleavage, catechol => 3-oxoadipate (M00568)
Isoleucine biosynthesis, threonine => 2-oxobutanoate => isoleucine (M00570)
Pimeloyl-ACP biosynthesis, BioC-BioH pathway, malonyl-ACP => pimeloyl-ACP (M00572)
F-type ATPase, prokaryotes and chloroplasts (M00157)
Phosphate acetyltransferase-acetate kinase pathway, acetyl-CoA => acetate (M00579)
Leucine biosynthesis, 2-oxoisovalerate => 2-oxoisocaproate (M00432)
Fatty acid biosynthesis, initiation (M00082)
Fatty acid biosynthesis, elongation (M00083)
Pyruvate oxidation, pyruvate => acetyl-CoA (M00307)
beta-Oxidation (M00087)
Phosphatidylethanolamine (PE) biosynthesis, PA => PS => PE (M00093)
Arginine biosynthesis, ornithine => arginine (M00844)
Siroheme biosynthesis, glutamyl-tRNA => siroheme (M00846)
Arginine succinyltransferase pathway, arginine => glutamate (M00879)
Lipoic acid biosynthesis, plants and bacteria, octanoyl-ACP => dihydrolipoyl-E2/H (M00881)
Pyrimidine deoxyribonucleotide biosynthesis, UDP => dTTP (M00938)
Pyrimidine degradation, uracil => 3-hydroxypropanoate (M00939)
Betaine degradation, bacteria, betaine => pyruvate (M00975)
Proline degradation, proline => glutamate (M00970)
UDP-GlcNAc biosynthesis, prokaryotes, Fru-6P => UDP-GlcNAc (M00909)
Ubiquinone biosynthesis, O2-independent, prokaryotes, chorismate (+ polyprenyl-PP) => ubiquinol (M00989)
UDP-MurNAc biosynthesis, Fru-6P => UDP-MurNAc (M00995)
UDP-GlcA/GalA biosynthesis, UDP-Glc => UDP-GlcA => UDP-GalA (M00999)
UDP-QuiNAc biosynthesis, UDP-GlcNAc => UDP-QuiNAc (M01009)
UDP-ManNAcA biosynthesis, UDP-GlcNAc => UDP-ManNAcA (M01014)
UDP-MurNAc biosynthesis, anhMurNAc => UDP-MurNAc (M00996)
Methylcitrate cycle (M00982)

## Related pathways
Glycolysis / Gluconeogenesis; Citrate cycle (TCA cycle); Pentose phosphate pathway; Pentose and glucuronate interconversions; Fructose and mannose metabolism; Galactose metabolism; Ascorbate and aldarate metabolism; Fatty acid biosynthesis; Fatty acid degradation; Cutin, suberine and wax biosynthesis; Ubiquinone and other terpenoid-quinone biosynthesis; Oxidative phosphorylation; Arginine biosynthesis; Purine metabolism; Pyrimidine metabolism; Alanine, aspartate and glutamate metabolism; Glycine, serine and threonine metabolism; Monobactam biosynthesis; Cysteine and methionine metabolism; Valine, leucine and isoleucine degradation; Valine, leucine and isoleucine biosynthesis; Lysine biosynthesis; Lysine degradation; Arginine and proline metabolism; Carbapenem biosynthesis; Histidine metabolism; Tyrosine metabolism; Phenylalanine metabolism; Chlorocyclohexane and chlorobenzene degradation; Benzoate degradation; Fluorobenzoate degradation; Tryptophan metabolism; Phenylalanine, tyrosine and tryptophan biosynthesis; Novobiocin biosynthesis; beta-Alanine metabolism; Taurine and hypotaurine metabolism; Phosphonate and phosphinate metabolism; Selenocompound metabolism; Cyanoamino acid metabolism; D-Amino acid metabolism; Glutathione metabolism; Starch and sucrose metabolism; Amino sugar and nucleotide sugar metabolism; Streptomycin biosynthesis; Lipopolysaccharide biosynthesis; Biosynthesis of various nucleotide sugars; Exopolysaccharide biosynthesis; Peptidoglycan biosynthesis; Teichoic acid biosynthesis; Glycerolipid metabolism; Inositol phosphate metabolism; Glycerophospholipid metabolism; Ether lipid metabolism; alpha-Linolenic acid metabolism; Pyruvate metabolism; Xylene degradation; Toluene degradation; Chloroalkane and chloroalkene degradation; Naphthalene degradation; Aminobenzoate degradation; Glyoxylate and dicarboxylate metabolism; Nitrotoluene degradation; Propanoate metabolism; Styrene degradation; Butanoate metabolism; C5-Branched dibasic acid metabolism; One carbon pool by folate; Methane metabolism; Carbon fixation by Calvin cycle; Other carbon fixation pathways; Thiamine metabolism; Riboflavin metabolism; Vitamin B6 metabolism; Nicotinate and nicotinamide metabolism; Pantothenate and CoA biosynthesis; Biotin metabolism; Lipoic acid metabolism; Folate biosynthesis; Atrazine degradation; Porphyrin metabolism; Terpenoid backbone biosynthesis; Carotenoid biosynthesis; Pinene, camphor and geraniol degradation; Nitrogen metabolism; Sulfur metabolism; Caprolactam degradation; Steroid degradation; Biosynthesis of various plant secondary metabolites; Biosynthesis of unsaturated fatty acids
